The Consensus Genome-Scale Metabolic Model of Yeast (hongzhonglu/digital_cell_course): Glycerolipid metabolism
Organism: Saccharomyces cerevisiae S288C
119 reactions and 23 genes.

1. alcohol dehydrogenase (glycerol, NADP) (r_0164), EC 1.1.1.-, 1.1.1.21
   D-glyceraldehyde + H+ + NADPH => glycerol + NADP(+)  (cytoplasm)
   Genes: YPR1 [YDR368W] or GRE3 [YHR104W]
   Evidence: PMID 12210903
   KEGG R01041; MetaNetX MNXR95711

2. dihydroxyacetone kinase (r_0354), EC 2.7.1.28, 2.7.1.29
   ATP + glycerone => ADP + dihydroxyacetone phosphate + H+  (cytoplasm)
   Genes: DAK2 [YFL053W] or DAK1 [YML070W]
   KEGG R01011; MetaNetX MNXR97361

3. glycerol-3-phosphatase (r_0489), EC 3.1.3.21
   glycerol 3-phosphate + H2O => glycerol + phosphate  (cytoplasm)
   Genes: GPP2 [YER062C] or GPP1 [YIL053W]
   KEGG R00841; MetaNetX MNXR99894

4. glycerol-3-phosphate acyltransferase (16:0), ER membrane (r_2308), EC 2.3.1.15, 2.3.1.42
   2 H+ + palmitoyl-CoA + glycerol 3-phosphate => CoA + 1-acyl-sn-glycerol 3-phosphate (16:0)  (endoplasmic reticulum membrane)
   Genes: SCT1 [YBL011W] or GPT2 [YKR067W]
   Evidence: PMID 22345606
   Note: model.S(1281,1000) curated (PR #222)

5. 1-acyl-sn-glycerol-3-phosphate acyltransferase (1-16:0, 2-16:1), ER membrane (r_2332), EC 2.3.1.23, 2.3.1.51
   palmitoleoyl-CoA(4-) + 1-acyl-sn-glycerol 3-phosphate (16:0) => CoA + phosphatidate (1-16:0, 2-16:1)  (endoplasmic reticulum membrane)
   Genes: ALE1 [YOR175C]
   Evidence: PMID 22345606

6. 1-acyl-sn-glycerol-3-phosphate acyltransferase (1-16:0, 2-18:1), ER membrane (r_2333), EC 2.3.1.23, 2.3.1.51
   oleoyl-CoA + 1-acyl-sn-glycerol 3-phosphate (16:0) => CoA + phosphatidate (1-16:0, 2-18:1)  (endoplasmic reticulum membrane)
   Genes: SLC1 [YDL052C] or ALE1 [YOR175C]
   Evidence: PMID 22345606

7. glycerol-3-phosphate acyltransferase (16:1), ER membrane (r_2309), EC 2.3.1.15, 2.3.1.42
   2 H+ + palmitoleoyl-CoA(4-) + glycerol 3-phosphate => CoA + 1-acyl-sn-glycerol 3-phosphate (16:1)  (endoplasmic reticulum membrane)
   Genes: SCT1 [YBL011W] or GPT2 [YKR067W]
   Evidence: PMID 22345606
   Note: model.S(1281,1001) curated (PR #222)

8. 1-acyl-sn-glycerol-3-phosphate acyltransferase (1-16:1, 2-16:1), ER membrane (r_2334), EC 2.3.1.23, 2.3.1.51
   palmitoleoyl-CoA(4-) + 1-acyl-sn-glycerol 3-phosphate (16:1) => CoA + phosphatidate (1-16:1, 2-16:1)  (endoplasmic reticulum membrane)
   Genes: ALE1 [YOR175C]
   Evidence: PMID 22345606

9. PA phosphatase (1-16:1, 2-16:1), ER membrane (r_2346), EC 3.1.3.4
   H2O + phosphatidate (1-16:1, 2-16:1) => 2 H+ + phosphate + diglyceride (1-16:1, 2-16:1)  (endoplasmic reticulum membrane)
   Genes: PAH1 [YMR165C]
   Evidence: PMID 22345606
   Note: model.S(1281,1038) curated (PR #222)

10. diacylglycerol acyltransferase (1-16:1, 2-16:1, 3-16:0), ER membrane (r_2370), EC 2.3.1.20, 2.3.1.22, 2.3.1.26
   palmitoyl-CoA + diglyceride (1-16:1, 2-16:1) => CoA + triglyceride (1-16:1, 2-16:1, 3-16:0)  (endoplasmic reticulum membrane)
   Genes: ARE1 [YCR048W] or ARE2 [YNR019W] or DGA1 [YOR245C]
   Evidence: PMID 22345606

11. diacylglycerol acyltransferase (1-16:1, 2-16:1, 3-16:1), ER membrane (r_2378), EC 2.3.1.20, 2.3.1.22, 2.3.1.26
   palmitoleoyl-CoA(4-) + diglyceride (1-16:1, 2-16:1) => CoA + triglyceride (1-16:1, 2-16:1, 3-16:1)  (endoplasmic reticulum membrane)
   Genes: ARE1 [YCR048W] or ARE2 [YNR019W] or DGA1 [YOR245C]
   Evidence: PMID 22345606

12. diacylglycerol acyltransferase (1-16:1, 2-16:1, 3-18:0), ER membrane (r_2386), EC 2.3.1.20, 2.3.1.22, 2.3.1.26
   stearoyl-CoA + diglyceride (1-16:1, 2-16:1) => CoA + triglyceride (1-16:1, 2-16:1, 3-18:0)  (endoplasmic reticulum membrane)
   Genes: ARE1 [YCR048W] or ARE2 [YNR019W] or DGA1 [YOR245C]
   Evidence: PMID 22345606

13. diacylglycerol acyltransferase (1-16:1, 2-16:1, 3-18:1), ER membrane (r_2394), EC 2.3.1.20, 2.3.1.22, 2.3.1.26
   oleoyl-CoA + diglyceride (1-16:1, 2-16:1) => CoA + triglyceride (1-16:1, 2-16:1, 3-18:1)  (endoplasmic reticulum membrane)
   Genes: ARE1 [YCR048W] or ARE2 [YNR019W] or DGA1 [YOR245C]
   Evidence: PMID 22345606

14. 1-acyl-sn-glycerol-3-phosphate acyltransferase (1-16:1, 2-18:1), ER membrane (r_2335), EC 2.3.1.23, 2.3.1.51
   oleoyl-CoA + 1-acyl-sn-glycerol 3-phosphate (16:1) => CoA + phosphatidate (1-16:1, 2-18:1)  (endoplasmic reticulum membrane)
   Genes: SLC1 [YDL052C] or ALE1 [YOR175C]
   Evidence: PMID 22345606

15. glycerol-3-phosphate acyltransferase (18:0), ER membrane (r_2310), EC 2.3.1.15, 2.3.1.42
   2 H+ + stearoyl-CoA + glycerol 3-phosphate => CoA + 1-acyl-sn-glycerol 3-phosphate (18:0)  (endoplasmic reticulum membrane)
   Genes: GPT2 [YKR067W]
   Evidence: PMID 22345606
   Note: model.S(1281,1002) curated (PR #222)

16. 1-acyl-sn-glycerol-3-phosphate acyltransferase (1-18:0, 2-16:1), ER membrane (r_2336), EC 2.3.1.23, 2.3.1.51
   palmitoleoyl-CoA(4-) + 1-acyl-sn-glycerol 3-phosphate (18:0) => CoA + phosphatidate (1-18:0, 2-16:1)  (endoplasmic reticulum membrane)
   Genes: ALE1 [YOR175C]
   Evidence: PMID 22345606

17. 1-acyl-sn-glycerol-3-phosphate acyltransferase (1-18:0, 2-18:1), ER membrane (r_2337), EC 2.3.1.23, 2.3.1.51
   oleoyl-CoA + 1-acyl-sn-glycerol 3-phosphate (18:0) => CoA + phosphatidate (1-18:0, 2-18:1)  (endoplasmic reticulum membrane)
   Genes: SLC1 [YDL052C] or ALE1 [YOR175C]
   Evidence: PMID 22345606

18. 1-acyl-sn-glycerol-3-phosphate acyltransferase (1-18:1, 2-16:1), ER membrane (r_2338), EC 2.3.1.23, 2.3.1.51
   palmitoleoyl-CoA(4-) + 1-acyl-sn-glycerol 3-phosphate (18:1) => CoA + phosphatidate (1-18:1, 2-16:1)  (endoplasmic reticulum membrane)
   Genes: ALE1 [YOR175C]
   Evidence: PMID 22345606

19. 1-acyl-sn-glycerol-3-phosphate acyltransferase (1-18:1, 2-18:1), ER membrane (r_2339), EC 2.3.1.23, 2.3.1.51
   oleoyl-CoA + 1-acyl-sn-glycerol 3-phosphate (18:1) => CoA + phosphatidate (1-18:1, 2-18:1)  (endoplasmic reticulum membrane)
   Genes: SLC1 [YDL052C] or ALE1 [YOR175C]
   Evidence: PMID 22345606

20. 1-acyl-sn-glycerol-3-phosphate acyltransferase (1-16:0, 2-18:1), lipid particle (r_2340), EC 2.3.1.51, 3.1.1.3
   oleoyl-CoA + 1-acyl-sn-glycerol 3-phosphate (16:0) => CoA + phosphatidate (1-16:0, 2-18:1)  (lipid particle)
   Genes: SLC1 [YDL052C] or TGL4 [YKR089C] or TGL5 [YOR081C]
   Evidence: PMID 22345606

21. 1-acyl-sn-glycerol-3-phosphate acyltransferase (1-16:1, 2-18:1), lipid particle (r_2341), EC 2.3.1.51, 3.1.1.3
   oleoyl-CoA + 1-acyl-sn-glycerol 3-phosphate (16:1) => CoA + phosphatidate (1-16:1, 2-18:1)  (lipid particle)
   Genes: SLC1 [YDL052C] or TGL4 [YKR089C] or TGL5 [YOR081C]
   Evidence: PMID 22345606

22. 1-acyl-sn-glycerol-3-phosphate acyltransferase (1-18:0, 2-18:1), lipid particle (r_2342), EC 2.3.1.51, 3.1.1.3
   oleoyl-CoA + 1-acyl-sn-glycerol 3-phosphate (18:0) => CoA + phosphatidate (1-18:0, 2-18:1)  (lipid particle)
   Genes: SLC1 [YDL052C] or TGL4 [YKR089C] or TGL5 [YOR081C]
   Evidence: PMID 22345606

23. 1-acyl-sn-glycerol-3-phosphate acyltransferase (1-18:1, 2-18:1), lipid particle (r_2343), EC 2.3.1.51, 3.1.1.3
   oleoyl-CoA + 1-acyl-sn-glycerol 3-phosphate (18:1) => CoA + phosphatidate (1-18:1, 2-18:1)  (lipid particle)
   Genes: SLC1 [YDL052C] or TGL4 [YKR089C] or TGL5 [YOR081C]
   Evidence: PMID 22345606

24. diacylglycerol acyltransferase (1-16:0, 2-16:1, 3-16:0), ER membrane (r_2368), EC 2.3.1.20, 2.3.1.22, 2.3.1.26
   palmitoyl-CoA + diglyceride (1-16:0, 2-16:1) => CoA + triglyceride (1-16:0, 2-16:1, 3-16:0)  (endoplasmic reticulum membrane)
   Genes: ARE1 [YCR048W] or ARE2 [YNR019W] or DGA1 [YOR245C]
   Evidence: PMID 22345606

25. diacylglycerol acyltransferase (1-16:0, 2-18:1, 3-16:0), ER membrane (r_2369), EC 2.3.1.20, 2.3.1.22, 2.3.1.26
   palmitoyl-CoA + diglyceride (1-16:0, 2-18:1) => CoA + triglyceride (1-16:0, 2-18:1, 3-16:0)  (endoplasmic reticulum membrane)
   Genes: ARE1 [YCR048W] or ARE2 [YNR019W] or DGA1 [YOR245C]
   Evidence: PMID 22345606

26. diacylglycerol acyltransferase (1-16:1, 2-18:1, 3-16:0), ER membrane (r_2371), EC 2.3.1.20, 2.3.1.22, 2.3.1.26
   palmitoyl-CoA + diglyceride (1-16:1, 2-18:1) => CoA + triglyceride (1-16:1, 2-18:1, 3-16:0)  (endoplasmic reticulum membrane)
   Genes: ARE1 [YCR048W] or ARE2 [YNR019W] or DGA1 [YOR245C]
   Evidence: PMID 22345606

27. diacylglycerol acyltransferase (1-18:0, 2-16:1, 3-16:0), ER membrane (r_2372), EC 2.3.1.20, 2.3.1.22, 2.3.1.26
   palmitoyl-CoA + diglyceride (1-18:0, 2-16:1) => CoA + triglyceride (1-18:0, 2-16:1, 3-16:0)  (endoplasmic reticulum membrane)
   Genes: ARE1 [YCR048W] or ARE2 [YNR019W] or DGA1 [YOR245C]
   Evidence: PMID 22345606

28. diacylglycerol acyltransferase (1-18:0, 2-18:1, 3-16:0), ER membrane (r_2373), EC 2.3.1.20, 2.3.1.22, 2.3.1.26
   palmitoyl-CoA + diglyceride (1-18:0, 2-18:1) => CoA + triglyceride (1-18:0, 2-18:1, 3-16:0)  (endoplasmic reticulum membrane)
   Genes: ARE1 [YCR048W] or ARE2 [YNR019W] or DGA1 [YOR245C]
   Evidence: PMID 22345606

29. diacylglycerol acyltransferase (1-18:1, 2-16:1, 3-16:0), ER membrane (r_2374), EC 2.3.1.20, 2.3.1.22, 2.3.1.26
   palmitoyl-CoA + diglyceride (1-18:1, 2-16:1) => CoA + triglyceride (1-18:1, 2-16:1, 3-16:0)  (endoplasmic reticulum membrane)
   Genes: ARE1 [YCR048W] or ARE2 [YNR019W] or DGA1 [YOR245C]
   Evidence: PMID 22345606

30. diacylglycerol acyltransferase (1-18:1, 2-18:1, 3-16:0), ER membrane (r_2375), EC 2.3.1.20, 2.3.1.22, 2.3.1.26
   palmitoyl-CoA + diglyceride (1-18:1, 2-18:1) => CoA + triglyceride (1-18:1, 2-18:1, 3-16:0)  (endoplasmic reticulum membrane)
   Genes: ARE1 [YCR048W] or ARE2 [YNR019W] or DGA1 [YOR245C]
   Evidence: PMID 22345606

31. diacylglycerol acyltransferase (1-16:0, 2-16:1, 3-16:1), ER membrane (r_2376), EC 2.3.1.20, 2.3.1.22, 2.3.1.26
   palmitoleoyl-CoA(4-) + diglyceride (1-16:0, 2-16:1) => CoA + triglyceride (1-16:0, 2-16:1, 3-16:1)  (endoplasmic reticulum membrane)
   Genes: ARE1 [YCR048W] or ARE2 [YNR019W] or DGA1 [YOR245C]
   Evidence: PMID 22345606

32. diacylglycerol acyltransferase (1-16:0, 2-18:1, 3-16:1), ER membrane (r_2377), EC 2.3.1.20, 2.3.1.22, 2.3.1.26
   palmitoleoyl-CoA(4-) + diglyceride (1-16:0, 2-18:1) => CoA + triglyceride (1-16:0, 2-18:1, 3-16:1)  (endoplasmic reticulum membrane)
   Genes: ARE1 [YCR048W] or ARE2 [YNR019W] or DGA1 [YOR245C]
   Evidence: PMID 22345606

33. diacylglycerol acyltransferase (1-16:1, 2-18:1, 3-16:1), ER membrane (r_2379), EC 2.3.1.20, 2.3.1.22, 2.3.1.26
   palmitoleoyl-CoA(4-) + diglyceride (1-16:1, 2-18:1) => CoA + triglyceride (1-16:1, 2-18:1, 3-16:1)  (endoplasmic reticulum membrane)
   Genes: ARE1 [YCR048W] or ARE2 [YNR019W] or DGA1 [YOR245C]
   Evidence: PMID 22345606

34. diacylglycerol acyltransferase (1-18:0, 2-16:1, 3-16:1), ER membrane (r_2380), EC 2.3.1.20, 2.3.1.22, 2.3.1.26
   palmitoleoyl-CoA(4-) + diglyceride (1-18:0, 2-16:1) => CoA + triglyceride (1-18:0, 2-16:1, 3-16:1)  (endoplasmic reticulum membrane)
   Genes: ARE1 [YCR048W] or ARE2 [YNR019W] or DGA1 [YOR245C]
   Evidence: PMID 22345606

35. diacylglycerol acyltransferase (1-18:0, 2-18:1, 3-16:1), ER membrane (r_2381), EC 2.3.1.20, 2.3.1.22, 2.3.1.26
   palmitoleoyl-CoA(4-) + diglyceride (1-18:0, 2-18:1) => CoA + triglyceride (1-18:0, 2-18:1, 3-16:1)  (endoplasmic reticulum membrane)
   Genes: ARE1 [YCR048W] or ARE2 [YNR019W] or DGA1 [YOR245C]
   Evidence: PMID 22345606

36. diacylglycerol acyltransferase (1-18:1, 2-16:1, 3-16:1), ER membrane (r_2382), EC 2.3.1.20, 2.3.1.22, 2.3.1.26
   palmitoleoyl-CoA(4-) + diglyceride (1-18:1, 2-16:1) => CoA + triglyceride (1-18:1, 2-16:1, 3-16:1)  (endoplasmic reticulum membrane)
   Genes: ARE1 [YCR048W] or ARE2 [YNR019W] or DGA1 [YOR245C]
   Evidence: PMID 22345606

37. diacylglycerol acyltransferase (1-18:1, 2-18:1, 3-16:1), ER membrane (r_2383), EC 2.3.1.20, 2.3.1.22, 2.3.1.26
   palmitoleoyl-CoA(4-) + diglyceride (1-18:1, 2-18:1) => CoA + triglyceride (1-18:1, 2-18:1, 3-16:1)  (endoplasmic reticulum membrane)
   Genes: ARE1 [YCR048W] or ARE2 [YNR019W] or DGA1 [YOR245C]
   Evidence: PMID 22345606

38. diacylglycerol acyltransferase (1-16:0, 2-16:1, 3-18:0), ER membrane (r_2384), EC 2.3.1.20, 2.3.1.22, 2.3.1.26
   stearoyl-CoA + diglyceride (1-16:0, 2-16:1) => CoA + triglyceride (1-16:0, 2-16:1, 3-18:0)  (endoplasmic reticulum membrane)
   Genes: ARE1 [YCR048W] or ARE2 [YNR019W] or DGA1 [YOR245C]
   Evidence: PMID 22345606

39. diacylglycerol acyltransferase (1-16:0, 2-18:1, 3-18:0), ER membrane (r_2385), EC 2.3.1.20, 2.3.1.22, 2.3.1.26
   stearoyl-CoA + diglyceride (1-16:0, 2-18:1) => CoA + triglyceride (1-16:0, 2-18:1, 3-18:0)  (endoplasmic reticulum membrane)
   Genes: ARE1 [YCR048W] or ARE2 [YNR019W] or DGA1 [YOR245C]
   Evidence: PMID 22345606

40. diacylglycerol acyltransferase (1-16:1, 2-18:1, 3-18:0), ER membrane (r_2387), EC 2.3.1.20, 2.3.1.22, 2.3.1.26
   stearoyl-CoA + diglyceride (1-16:1, 2-18:1) => CoA + triglyceride (1-16:1, 2-18:1, 3-18:0)  (endoplasmic reticulum membrane)
   Genes: ARE1 [YCR048W] or ARE2 [YNR019W] or DGA1 [YOR245C]
   Evidence: PMID 22345606

41. diacylglycerol acyltransferase (1-18:0, 2-16:1, 3-18:0), ER membrane (r_2388), EC 2.3.1.20, 2.3.1.22, 2.3.1.26
   stearoyl-CoA + diglyceride (1-18:0, 2-16:1) => CoA + triglyceride (1-18:0, 2-16:1, 3-18:0)  (endoplasmic reticulum membrane)
   Genes: ARE1 [YCR048W] or ARE2 [YNR019W] or DGA1 [YOR245C]
   Evidence: PMID 22345606

42. diacylglycerol acyltransferase (1-18:0, 2-18:1, 3-18:0), ER membrane (r_2389), EC 2.3.1.20, 2.3.1.22, 2.3.1.26
   stearoyl-CoA + diglyceride (1-18:0, 2-18:1) => CoA + triglyceride (1-18:0, 2-18:1, 3-18:0)  (endoplasmic reticulum membrane)
   Genes: ARE1 [YCR048W] or ARE2 [YNR019W] or DGA1 [YOR245C]
   Evidence: PMID 22345606

43. diacylglycerol acyltransferase (1-18:1, 2-16:1, 3-18:0), ER membrane (r_2390), EC 2.3.1.20, 2.3.1.22, 2.3.1.26
   stearoyl-CoA + diglyceride (1-18:1, 2-16:1) => CoA + triglyceride (1-18:1, 2-16:1, 3-18:0)  (endoplasmic reticulum membrane)
   Genes: ARE1 [YCR048W] or ARE2 [YNR019W] or DGA1 [YOR245C]
   Evidence: PMID 22345606

44. diacylglycerol acyltransferase (1-18:1, 2-18:1, 3-18:0), ER membrane (r_2391), EC 2.3.1.20, 2.3.1.22, 2.3.1.26
   stearoyl-CoA + diglyceride (1-18:1, 2-18:1) => CoA + triglyceride (1-18:1, 2-18:1, 3-18:0)  (endoplasmic reticulum membrane)
   Genes: ARE1 [YCR048W] or ARE2 [YNR019W] or DGA1 [YOR245C]
   Evidence: PMID 22345606

45. diacylglycerol acyltransferase (1-16:0, 2-16:1, 3-18:1), ER membrane (r_2392), EC 2.3.1.20, 2.3.1.22, 2.3.1.26
   oleoyl-CoA + diglyceride (1-16:0, 2-16:1) => CoA + triglyceride (1-16:0, 2-16:1, 3-18:1)  (endoplasmic reticulum membrane)
   Genes: ARE1 [YCR048W] or ARE2 [YNR019W] or DGA1 [YOR245C]
   Evidence: PMID 22345606

46. diacylglycerol acyltransferase (1-16:0, 2-18:1, 3-18:1), ER membrane (r_2393), EC 2.3.1.20, 2.3.1.22, 2.3.1.26
   oleoyl-CoA + diglyceride (1-16:0, 2-18:1) => CoA + triglyceride (1-16:0, 2-18:1, 3-18:1)  (endoplasmic reticulum membrane)
   Genes: ARE1 [YCR048W] or ARE2 [YNR019W] or DGA1 [YOR245C]
   Evidence: PMID 22345606

47. diacylglycerol acyltransferase (1-16:1, 2-18:1, 3-18:1), ER membrane (r_2395), EC 2.3.1.20, 2.3.1.22, 2.3.1.26
   oleoyl-CoA + diglyceride (1-16:1, 2-18:1) => CoA + triglyceride (1-16:1, 2-18:1, 3-18:1)  (endoplasmic reticulum membrane)
   Genes: ARE1 [YCR048W] or ARE2 [YNR019W] or DGA1 [YOR245C]
   Evidence: PMID 22345606

48. diacylglycerol acyltransferase (1-18:0, 2-16:1, 3-18:1), ER membrane (r_2396), EC 2.3.1.20, 2.3.1.22, 2.3.1.26
   oleoyl-CoA + diglyceride (1-18:0, 2-16:1) => CoA + triglyceride (1-18:0, 2-16:1, 3-18:1)  (endoplasmic reticulum membrane)
   Genes: ARE1 [YCR048W] or ARE2 [YNR019W] or DGA1 [YOR245C]
   Evidence: PMID 22345606

49. diacylglycerol acyltransferase (1-18:0, 2-18:1, 3-18:1), ER membrane (r_2397), EC 2.3.1.20, 2.3.1.22, 2.3.1.26
   oleoyl-CoA + diglyceride (1-18:0, 2-18:1) => CoA + triglyceride (1-18:0, 2-18:1, 3-18:1)  (endoplasmic reticulum membrane)
   Genes: ARE1 [YCR048W] or ARE2 [YNR019W] or DGA1 [YOR245C]
   Evidence: PMID 22345606

50. diacylglycerol acyltransferase (1-18:1, 2-16:1, 3-18:1), ER membrane (r_2398), EC 2.3.1.20, 2.3.1.22, 2.3.1.26
   oleoyl-CoA + diglyceride (1-18:1, 2-16:1) => CoA + triglyceride (1-18:1, 2-16:1, 3-18:1)  (endoplasmic reticulum membrane)
   Genes: ARE1 [YCR048W] or ARE2 [YNR019W] or DGA1 [YOR245C]
   Evidence: PMID 22345606

51. diacylglycerol acyltransferase (1-18:1, 2-18:1, 3-18:1), ER membrane (r_2399), EC 2.3.1.20, 2.3.1.22, 2.3.1.26
   oleoyl-CoA + diglyceride (1-18:1, 2-18:1) => CoA + triglyceride (1-18:1, 2-18:1, 3-18:1)  (endoplasmic reticulum membrane)
   Genes: ARE1 [YCR048W] or ARE2 [YNR019W] or DGA1 [YOR245C]
   Evidence: PMID 22345606

52. TAG lipase (1-16:0, 2-16:1, 3-16:0), lipid particle (r_3264), EC 3.1.1.-, 3.1.1.3
   triglyceride (1-16:0, 2-16:1, 3-16:0) + H2O => H+ + palmitate + diglyceride (1-16:0, 2-16:1)  (lipid particle)
   Genes: LDH1 [YBR204C] or TGL4 [YKR089C] or TGL3 [YMR313C] or TGL5 [YOR081C] or ATG15 [YCR068W]
   Evidence: PMID 22345606

53. DAG lipase (1-16:0, 2-16:1), lipid particle (r_3296), EC 3.1.1.3
   diglyceride (1-16:0, 2-16:1) + H2O => H+ + palmitoleate + 1-monoglyceride (16:0)  (lipid particle)
   Genes: TGL3 [YMR313C]
   Evidence: PMID 22345606

54. MAG lipase (1-16:0), lipid particle (r_3308), EC 3.1.1.23
   H2O + 1-monoglyceride (16:0) => H+ + palmitate + glycerol  (lipid particle)
   Genes: YJU3 [YKL094W]
   Evidence: PMID 22345606

55. TAG lipase (1-16:0, 2-16:1, 3-16:1), lipid particle (r_3265), EC 3.1.1.-, 3.1.1.3
   triglyceride (1-16:0, 2-16:1, 3-16:1) + H2O => H+ + palmitoleate + diglyceride (1-16:0, 2-16:1)  (lipid particle)
   Genes: LDH1 [YBR204C] or TGL4 [YKR089C] or TGL3 [YMR313C] or TGL5 [YOR081C]
   Evidence: PMID 22345606

56. TAG lipase (1-16:0, 2-16:1, 3-18:0), lipid particle (r_3266), EC 3.1.1.-, 3.1.1.3
   triglyceride (1-16:0, 2-16:1, 3-18:0) + H2O => H+ + stearate + diglyceride (1-16:0, 2-16:1)  (lipid particle)
   Genes: LDH1 [YBR204C] or TGL4 [YKR089C] or TGL3 [YMR313C] or TGL5 [YOR081C]
   Evidence: PMID 22345606

57. TAG lipase (1-16:0, 2-16:1, 3-18:1), lipid particle (r_3267), EC 3.1.1.-, 3.1.1.3
   triglyceride (1-16:0, 2-16:1, 3-18:1) + H2O => H+ + oleate + diglyceride (1-16:0, 2-16:1)  (lipid particle)
   Genes: LDH1 [YBR204C] or TGL4 [YKR089C] or TGL3 [YMR313C] or TGL5 [YOR081C]
   Evidence: PMID 22345606

58. TAG lipase (1-16:1, 2-16:1, 3-16:0), lipid particle (r_3268), EC 3.1.1.-, 3.1.1.3
   triglyceride (1-16:1, 2-16:1, 3-16:0) + H2O => H+ + palmitate + diglyceride (1-16:1, 2-16:1)  (lipid particle)
   Genes: LDH1 [YBR204C] or TGL4 [YKR089C] or TGL3 [YMR313C] or TGL5 [YOR081C]
   Evidence: PMID 22345606

59. DAG lipase (1-16:1, 2-16:1), lipid particle (r_3297), EC 3.1.1.3
   diglyceride (1-16:1, 2-16:1) + H2O => H+ + palmitoleate + 1-monoglyceride (16:1)  (lipid particle)
   Genes: ATG15 [YCR068W] or TGL3 [YMR313C]
   Evidence: PMID 22345606

60. MAG lipase (1-16:1), lipid particle (r_3309), EC 3.1.1.23
   H2O + 1-monoglyceride (16:1) => H+ + palmitoleate + glycerol  (lipid particle)
   Genes: YJU3 [YKL094W]
   Evidence: PMID 22345606

61. TAG lipase (1-16:1, 2-16:1, 3-16:1), lipid particle (r_3269), EC 3.1.1.-, 3.1.1.3
   triglyceride (1-16:1, 2-16:1, 3-16:1) + H2O => H+ + palmitoleate + diglyceride (1-16:1, 2-16:1)  (lipid particle)
   Genes: LDH1 [YBR204C] or TGL4 [YKR089C] or TGL3 [YMR313C] or TGL5 [YOR081C]
   Evidence: PMID 22345606

62. TAG lipase (1-16:1, 2-16:1, 3-18:0), lipid particle (r_3270), EC 3.1.1.-, 3.1.1.3
   triglyceride (1-16:1, 2-16:1, 3-18:0) + H2O => H+ + stearate + diglyceride (1-16:1, 2-16:1)  (lipid particle)
   Genes: LDH1 [YBR204C] or TGL4 [YKR089C] or TGL3 [YMR313C] or TGL5 [YOR081C]
   Evidence: PMID 22345606

63. TAG lipase (1-16:1, 2-16:1, 3-18:1), lipid particle (r_3271), EC 3.1.1.-, 3.1.1.3
   triglyceride (1-16:1, 2-16:1, 3-18:1) + H2O => H+ + oleate + diglyceride (1-16:1, 2-16:1)  (lipid particle)
   Genes: LDH1 [YBR204C] or TGL4 [YKR089C] or TGL3 [YMR313C] or TGL5 [YOR081C]
   Evidence: PMID 22345606

64. TAG lipase (1-18:0, 2-16:1, 3-16:0), lipid particle (r_3272), EC 3.1.1.-, 3.1.1.3
   triglyceride (1-18:0, 2-16:1, 3-16:0) + H2O => H+ + palmitate + diglyceride (1-18:0, 2-16:1)  (lipid particle)
   Genes: LDH1 [YBR204C] or TGL4 [YKR089C] or TGL3 [YMR313C] or TGL5 [YOR081C]
   Evidence: PMID 22345606

65. DAG lipase (1-18:0, 2-16:1), lipid particle (r_3298), EC 3.1.1.3
   diglyceride (1-18:0, 2-16:1) + H2O => H+ + palmitoleate + 1-monoglyceride (18:0)  (lipid particle)
   Genes: TGL3 [YMR313C]
   Evidence: PMID 22345606

66. MAG lipase (1-18:0), lipid particle (r_3310), EC 3.1.1.23
   H2O + 1-monoglyceride (18:0) => H+ + stearate + glycerol  (lipid particle)
   Genes: YJU3 [YKL094W]
   Evidence: PMID 22345606

67. TAG lipase (1-18:0, 2-16:1, 3-16:1), lipid particle (r_3273), EC 3.1.1.-, 3.1.1.3
   triglyceride (1-18:0, 2-16:1, 3-16:1) + H2O => H+ + palmitoleate + diglyceride (1-18:0, 2-16:1)  (lipid particle)
   Genes: LDH1 [YBR204C] or TGL4 [YKR089C] or TGL3 [YMR313C] or TGL5 [YOR081C]
   Evidence: PMID 22345606

68. TAG lipase (1-18:0, 2-16:1, 3-18:0), lipid particle (r_3274), EC 3.1.1.-, 3.1.1.3
   triglyceride (1-18:0, 2-16:1, 3-18:0) + H2O => H+ + stearate + diglyceride (1-18:0, 2-16:1)  (lipid particle)
   Genes: LDH1 [YBR204C] or TGL4 [YKR089C] or TGL3 [YMR313C] or TGL5 [YOR081C]
   Evidence: PMID 22345606

69. TAG lipase (1-18:0, 2-16:1, 3-18:1), lipid particle (r_3275), EC 3.1.1.-, 3.1.1.3
   triglyceride (1-18:0, 2-16:1, 3-18:1) + H2O => H+ + oleate + diglyceride (1-18:0, 2-16:1)  (lipid particle)
   Genes: LDH1 [YBR204C] or TGL4 [YKR089C] or TGL3 [YMR313C] or TGL5 [YOR081C]
   Evidence: PMID 22345606

70. TAG lipase (1-18:1, 2-16:1, 3-16:0), lipid particle (r_3276), EC 3.1.1.-, 3.1.1.3
   triglyceride (1-18:1, 2-16:1, 3-16:0) + H2O => H+ + palmitate + diglyceride (1-18:1, 2-16:1)  (lipid particle)
   Genes: LDH1 [YBR204C] or TGL4 [YKR089C] or TGL3 [YMR313C] or TGL5 [YOR081C]
   Evidence: PMID 22345606

71. DAG lipase (1-18:1, 2-16:1), lipid particle (r_3299), EC 3.1.1.3
   diglyceride (1-18:1, 2-16:1) + H2O => H+ + palmitoleate + 1-monoglyceride (18:1)  (lipid particle)
   Genes: TGL3 [YMR313C]
   Evidence: PMID 22345606

72. MAG lipase (1-18:1), lipid particle (r_3311), EC 3.1.1.23
   H2O + 1-monoglyceride (18:1) => H+ + oleate + glycerol  (lipid particle)
   Genes: YJU3 [YKL094W]
   Evidence: PMID 22345606

73. TAG lipase (1-18:1, 2-16:1, 3-16:1), lipid particle (r_3277), EC 3.1.1.-, 3.1.1.3
   triglyceride (1-18:1, 2-16:1, 3-16:1) + H2O => H+ + palmitoleate + diglyceride (1-18:1, 2-16:1)  (lipid particle)
   Genes: LDH1 [YBR204C] or TGL4 [YKR089C] or TGL3 [YMR313C] or TGL5 [YOR081C]
   Evidence: PMID 22345606

74. TAG lipase (1-18:1, 2-16:1, 3-18:0), lipid particle (r_3278), EC 3.1.1.-, 3.1.1.3
   triglyceride (1-18:1, 2-16:1, 3-18:0) + H2O => H+ + stearate + diglyceride (1-18:1, 2-16:1)  (lipid particle)
   Genes: LDH1 [YBR204C] or TGL4 [YKR089C] or TGL3 [YMR313C] or TGL5 [YOR081C]
   Evidence: PMID 22345606

75. TAG lipase (1-18:1, 2-16:1, 3-18:1), lipid particle (r_3279), EC 3.1.1.-, 3.1.1.3
   triglyceride (1-18:1, 2-16:1, 3-18:1) + H2O => H+ + oleate + diglyceride (1-18:1, 2-16:1)  (lipid particle)
   Genes: LDH1 [YBR204C] or TGL4 [YKR089C] or TGL3 [YMR313C] or TGL5 [YOR081C]
   Evidence: PMID 22345606

76. TAG lipase (1-16:0, 2-18:1, 3-16:0), lipid particle (r_3280), EC 3.1.1.-, 3.1.1.3
   triglyceride (1-16:0, 2-18:1, 3-16:0) + H2O => H+ + palmitate + diglyceride (1-16:0, 2-18:1)  (lipid particle)
   Genes: LDH1 [YBR204C] or TGL4 [YKR089C] or TGL3 [YMR313C] or TGL5 [YOR081C]
   Evidence: PMID 22345606

77. DAG lipase (1-16:0, 2-18:1), lipid particle (r_3300), EC 3.1.1.3
   diglyceride (1-16:0, 2-18:1) + H2O => H+ + oleate + 1-monoglyceride (16:0)  (lipid particle)
   Genes: TGL3 [YMR313C]
   Evidence: PMID 22345606

78. TAG lipase (1-16:0, 2-18:1, 3-16:1), lipid particle (r_3281), EC 3.1.1.-, 3.1.1.3
   triglyceride (1-16:0, 2-18:1, 3-16:1) + H2O => H+ + palmitoleate + diglyceride (1-16:0, 2-18:1)  (lipid particle)
   Genes: LDH1 [YBR204C] or TGL4 [YKR089C] or TGL3 [YMR313C] or TGL5 [YOR081C]
   Evidence: PMID 22345606

79. TAG lipase (1-16:0, 2-18:1, 3-18:0), lipid particle (r_3282), EC 3.1.1.-, 3.1.1.3
   triglyceride (1-16:0, 2-18:1, 3-18:0) + H2O => H+ + stearate + diglyceride (1-16:0, 2-18:1)  (lipid particle)
   Genes: LDH1 [YBR204C] or TGL4 [YKR089C] or TGL3 [YMR313C] or TGL5 [YOR081C]
   Evidence: PMID 22345606

80. TAG lipase (1-16:0, 2-18:1, 3-18:1), lipid particle (r_3283), EC 3.1.1.-, 3.1.1.3
   triglyceride (1-16:0, 2-18:1, 3-18:1) + H2O => H+ + oleate + diglyceride (1-16:0, 2-18:1)  (lipid particle)
   Genes: LDH1 [YBR204C] or TGL4 [YKR089C] or TGL3 [YMR313C] or TGL5 [YOR081C]
   Evidence: PMID 22345606

81. TAG lipase (1-16:1, 2-18:1, 3-16:0), lipid particle (r_3284), EC 3.1.1.-, 3.1.1.3
   triglyceride (1-16:1, 2-18:1, 3-16:0) + H2O => H+ + palmitate + diglyceride (1-16:1, 2-18:1)  (lipid particle)
   Genes: LDH1 [YBR204C] or TGL4 [YKR089C] or TGL3 [YMR313C] or TGL5 [YOR081C]
   Evidence: PMID 22345606

82. DAG lipase (1-16:1, 2-18:1), lipid particle (r_3301), EC 3.1.1.3
   diglyceride (1-16:1, 2-18:1) + H2O => H+ + oleate + 1-monoglyceride (16:1)  (lipid particle)
   Genes: TGL3 [YMR313C]
   Evidence: PMID 22345606

83. TAG lipase (1-16:1, 2-18:1, 3-16:1), lipid particle (r_3285), EC 3.1.1.-, 3.1.1.3
   triglyceride (1-16:1, 2-18:1, 3-16:1) + H2O => H+ + palmitoleate + diglyceride (1-16:1, 2-18:1)  (lipid particle)
   Genes: LDH1 [YBR204C] or TGL4 [YKR089C] or TGL3 [YMR313C] or TGL5 [YOR081C]
   Evidence: PMID 22345606

84. TAG lipase (1-16:1, 2-18:1, 3-18:0), lipid particle (r_3286), EC 3.1.1.-, 3.1.1.3
   triglyceride (1-16:1, 2-18:1, 3-18:0) + H2O => H+ + stearate + diglyceride (1-16:1, 2-18:1)  (lipid particle)
   Genes: LDH1 [YBR204C] or TGL4 [YKR089C] or TGL3 [YMR313C] or TGL5 [YOR081C]
   Evidence: PMID 22345606

85. TAG lipase (1-16:1, 2-18:1, 3-18:1), lipid particle (r_3287), EC 3.1.1.-, 3.1.1.3
   triglyceride (1-16:1, 2-18:1, 3-18:1) + H2O => H+ + oleate + diglyceride (1-16:1, 2-18:1)  (lipid particle)
   Genes: LDH1 [YBR204C] or TGL4 [YKR089C] or TGL3 [YMR313C] or TGL5 [YOR081C]
   Evidence: PMID 22345606

86. TAG lipase (1-18:0, 2-18:1, 3-16:0), lipid particle (r_3288), EC 3.1.1.-, 3.1.1.3
   triglyceride (1-18:0, 2-18:1, 3-16:0) + H2O => H+ + palmitate + diglyceride (1-18:0, 2-18:1)  (lipid particle)
   Genes: LDH1 [YBR204C] or TGL4 [YKR089C] or TGL3 [YMR313C] or TGL5 [YOR081C]
   Evidence: PMID 22345606

87. DAG lipase (1-18:0, 2-18:1), lipid particle (r_3302), EC 3.1.1.3
   diglyceride (1-18:0, 2-18:1) + H2O => H+ + oleate + 1-monoglyceride (18:0)  (lipid particle)
   Genes: TGL3 [YMR313C]
   Evidence: PMID 22345606

88. TAG lipase (1-18:0, 2-18:1, 3-16:1), lipid particle (r_3289), EC 3.1.1.-, 3.1.1.3
   triglyceride (1-18:0, 2-18:1, 3-16:1) + H2O => H+ + palmitoleate + diglyceride (1-18:0, 2-18:1)  (lipid particle)
   Genes: LDH1 [YBR204C] or TGL4 [YKR089C] or TGL3 [YMR313C] or TGL5 [YOR081C]
   Evidence: PMID 22345606

89. TAG lipase (1-18:0, 2-18:1, 3-18:0), lipid particle (r_3290), EC 3.1.1.-, 3.1.1.3
   triglyceride (1-18:0, 2-18:1, 3-18:0) + H2O => H+ + stearate + diglyceride (1-18:0, 2-18:1)  (lipid particle)
   Genes: LDH1 [YBR204C] or TGL4 [YKR089C] or TGL3 [YMR313C] or TGL5 [YOR081C]
   Evidence: PMID 22345606

90. TAG lipase (1-18:0, 2-18:1, 3-18:1), lipid particle (r_3291), EC 3.1.1.-, 3.1.1.3
   triglyceride (1-18:0, 2-18:1, 3-18:1) + H2O => H+ + oleate + diglyceride (1-18:0, 2-18:1)  (lipid particle)
   Genes: LDH1 [YBR204C] or TGL4 [YKR089C] or TGL3 [YMR313C] or TGL5 [YOR081C]
   Evidence: PMID 22345606

91. TAG lipase (1-18:1, 2-18:1, 3-16:0), lipid particle (r_3292), EC 3.1.1.-, 3.1.1.3
   triglyceride (1-18:1, 2-18:1, 3-16:0) + H2O => H+ + palmitate + diglyceride (1-18:1, 2-18:1)  (lipid particle)
   Genes: LDH1 [YBR204C] or TGL4 [YKR089C] or TGL3 [YMR313C] or TGL5 [YOR081C]
   Evidence: PMID 22345606

92. DAG lipase (1-18:1, 2-18:1), lipid particle (r_3303), EC 3.1.1.3
   diglyceride (1-18:1, 2-18:1) + H2O => H+ + oleate + 1-monoglyceride (18:1)  (lipid particle)
   Genes: TGL3 [YMR313C]
   Evidence: PMID 22345606

93. TAG lipase (1-18:1, 2-18:1, 3-16:1), lipid particle (r_3293), EC 3.1.1.-, 3.1.1.3
   triglyceride (1-18:1, 2-18:1, 3-16:1) + H2O => H+ + palmitoleate + diglyceride (1-18:1, 2-18:1)  (lipid particle)
   Genes: LDH1 [YBR204C] or TGL4 [YKR089C] or TGL3 [YMR313C] or TGL5 [YOR081C]
   Evidence: PMID 22345606

94. TAG lipase (1-18:1, 2-18:1, 3-18:0), lipid particle (r_3294), EC 3.1.1.-, 3.1.1.3
   triglyceride (1-18:1, 2-18:1, 3-18:0) + H2O => H+ + stearate + diglyceride (1-18:1, 2-18:1)  (lipid particle)
   Genes: LDH1 [YBR204C] or TGL4 [YKR089C] or TGL3 [YMR313C] or TGL5 [YOR081C]
   Evidence: PMID 22345606

95. TAG lipase (1-18:1, 2-18:1, 3-18:1), lipid particle (r_3295), EC 3.1.1.-, 3.1.1.3
   triglyceride (1-18:1, 2-18:1, 3-18:1) + H2O => H+ + oleate + diglyceride (1-18:1, 2-18:1)  (lipid particle)
   Genes: LDH1 [YBR204C] or TGL4 [YKR089C] or TGL3 [YMR313C] or TGL5 [YOR081C]
   Evidence: PMID 22345606

96. lysoPE (1-16:0) oleoyl-CoA acyltransferase, lipid particle (r_3312), EC 3.1.1.3
   oleoyl-CoA + 1-acylglycerophosphoethanolamine (16:0) => CoA + phosphatidylethanolamine (1-16:0, 2-18:1)  (lipid particle)
   Genes: TGL3 [YMR313C]
   Evidence: PMID 20016004

97. lysoPE (1-16:1) oleoyl-CoA acyltransferase, lipid particle (r_3313), EC 3.1.1.3
   oleoyl-CoA + 1-acylglycerophosphoethanolamine (16:1) => CoA + phosphatidylethanolamine (1-16:1, 2-18:1)  (lipid particle)
   Genes: TGL3 [YMR313C]
   Evidence: PMID 20016004

98. lysoPE (1-18:0) oleoyl-CoA acyltransferase, lipid particle (r_3314), EC 3.1.1.3
   oleoyl-CoA + 1-acylglycerophosphoethanolamine (18:0) => CoA + phosphatidylethanolamine (1-18:0, 2-18:1)  (lipid particle)
   Genes: TGL3 [YMR313C]
   Evidence: PMID 20016004

99. lysoPE (1-18:1) oleoyl-CoA acyltransferase, lipid particle (r_3315), EC 3.1.1.3
   oleoyl-CoA + 1-acylglycerophosphoethanolamine (18:1) => CoA + phosphatidylethanolamine (1-18:1, 2-18:1)  (lipid particle)
   Genes: TGL3 [YMR313C]
   Evidence: PMID 20016004

100. PA kinase (1-16:0, 2-16:1), Golgi membrane (r_3332)
   phosphatidate (1-16:0, 2-16:1) + H+ + ATP <=> ADP + 1,2-diacylglycerol 3-diphosphate (1-16:0, 2-16:1)  (Golgi membrane)
   Note: model.S(1640,2934) curated (PR #222)

101. PA kinase (1-16:1, 2-16:1), Golgi membrane (r_3333)
   phosphatidate (1-16:1, 2-16:1) + H+ + ATP <=> ADP + 1,2-diacylglycerol 3-diphosphate (1-16:1, 2-16:1)  (Golgi membrane)
   Note: model.S(1640,2935) curated (PR #222)

102. PA kinase (1-18:0, 2-16:1), Golgi membrane (r_3334)
   phosphatidate (1-18:0, 2-16:1) + H+ + ATP <=> ADP + 1,2-diacylglycerol 3-diphosphate (1-18:0, 2-16:1)  (Golgi membrane)
   Note: model.S(1640,2936) curated (PR #222)

103. PA kinase (1-18:1, 2-16:1), Golgi membrane (r_3335)
   phosphatidate (1-18:1, 2-16:1) + H+ + ATP <=> ADP + 1,2-diacylglycerol 3-diphosphate (1-18:1, 2-16:1)  (Golgi membrane)
   Note: model.S(1640,2937) curated (PR #222)

104. PA kinase (1-16:0, 2-18:1), Golgi membrane (r_3336)
   phosphatidate (1-16:0, 2-18:1) + H+ + ATP <=> ADP + 1,2-diacylglycerol 3-diphosphate (1-16:0, 2-18:1)  (Golgi membrane)
   Note: model.S(1640,2938) curated (PR #222)

105. PA kinase (1-16:1, 2-18:1), Golgi membrane (r_3337)
   phosphatidate (1-16:1, 2-18:1) + H+ + ATP <=> ADP + 1,2-diacylglycerol 3-diphosphate (1-16:1, 2-18:1)  (Golgi membrane)
   Note: model.S(1640,2939) curated (PR #222)

106. PA kinase (1-18:0, 2-18:1), Golgi membrane (r_3338)
   phosphatidate (1-18:0, 2-18:1) + H+ + ATP <=> ADP + 1,2-diacylglycerol 3-diphosphate (1-18:0, 2-18:1)  (Golgi membrane)
   Note: model.S(1640,2940) curated (PR #222)

107. PA kinase (1-18:1, 2-18:1), Golgi membrane (r_3339)
   phosphatidate (1-18:1, 2-18:1) + H+ + ATP <=> ADP + 1,2-diacylglycerol 3-diphosphate (1-18:1, 2-18:1)  (Golgi membrane)
   Note: model.S(1640,2941) curated (PR #222)

108. PA kinase (1-16:0, 2-16:1), vacuolar membrane (r_3340)
   phosphatidate (1-16:0, 2-16:1) + H+ + ATP <=> ADP + 1,2-diacylglycerol 3-diphosphate (1-16:0, 2-16:1)  (vacuolar membrane)
   Note: model.S(1658,2942) curated (PR #222)

109. PA kinase (1-16:1, 2-16:1), vacuolar membrane (r_3341)
   phosphatidate (1-16:1, 2-16:1) + H+ + ATP <=> ADP + 1,2-diacylglycerol 3-diphosphate (1-16:1, 2-16:1)  (vacuolar membrane)
   Note: model.S(1658,2943) curated (PR #222)

110. PA kinase (1-18:0, 2-16:1), vacuolar membrane (r_3342)
   phosphatidate (1-18:0, 2-16:1) + H+ + ATP <=> ADP + 1,2-diacylglycerol 3-diphosphate (1-18:0, 2-16:1)  (vacuolar membrane)
   Note: model.S(1658,2944) curated (PR #222)

111. PA kinase (1-18:1, 2-16:1), vacuolar membrane (r_3343)
   phosphatidate (1-18:1, 2-16:1) + H+ + ATP <=> ADP + 1,2-diacylglycerol 3-diphosphate (1-18:1, 2-16:1)  (vacuolar membrane)
   Note: model.S(1658,2945) curated (PR #222)

112. PA kinase (1-16:0, 2-18:1), vacuolar membrane (r_3344)
   phosphatidate (1-16:0, 2-18:1) + H+ + ATP <=> ADP + 1,2-diacylglycerol 3-diphosphate (1-16:0, 2-18:1)  (vacuolar membrane)
   Note: model.S(1658,2946) curated (PR #222)

113. PA kinase (1-16:1, 2-18:1), vacuolar membrane (r_3345)
   phosphatidate (1-16:1, 2-18:1) + H+ + ATP <=> ADP + 1,2-diacylglycerol 3-diphosphate (1-16:1, 2-18:1)  (vacuolar membrane)
   Note: model.S(1658,2947) curated (PR #222)

114. PA kinase (1-18:0, 2-18:1), vacuolar membrane (r_3346)
   phosphatidate (1-18:0, 2-18:1) + H+ + ATP <=> ADP + 1,2-diacylglycerol 3-diphosphate (1-18:0, 2-18:1)  (vacuolar membrane)
   Note: model.S(1658,2948) curated (PR #222)

115. PA kinase (1-18:1, 2-18:1), vacuolar membrane (r_3347)
   phosphatidate (1-18:1, 2-18:1) + H+ + ATP <=> ADP + 1,2-diacylglycerol 3-diphosphate (1-18:1, 2-18:1)  (vacuolar membrane)
   Note: model.S(1658,2949) curated (PR #222)

116. acyl-CoA:sn-glycerol-3-phosphate 1-O-acyltransferase (r_4277), EC 2.3.1.51
   Acyl-CoA + 1-acyl-sn-glycerol 3-phosphate <=> CoA + 1,2-diacyl-sn-glycerol 3-phosphate  (endoplasmic reticulum)
   Genes: ICT1 [YLR099C] or LOA1 [YPR139C]
   KEGG R00851; MetaNetX MNXR106715
   Note: added after new annotation (PR #142)

117. D-Glyceraldehyde:NAD+ oxidoreductase (r_4291), EC 1.2.1.3
   D-glyceraldehyde + H2O + NAD <=> 2 H+ + NADH + D-Glycerate  (cytoplasm)
   Genes: HFD1 [YMR110C]
   KEGG R01752; MetaNetX MNXR100310
   Note: added after new annotation (PR #142)

118. Glycerol-2-phosphate phosphohydrolase (r_4342), EC 3.1.3.19
   H2O + glycerol 2-phosphate(2-) => glycerol + phosphate  (cytoplasm)
   KEGG R01043; MetaNetX MNXR99852
   Note: added after the Biolog update (PR #149); rhea:13105;glycerol 2-phosphate(2-)_P Source

119. glycerol-1-phosphate phosphohydrolase (r_4435)
   H2O + glycerol 1-phosphate => glycerol + phosphate  (cytoplasm)
   Genes: GPP1 [YIL053W] or GPP2 [YER062C]
   KEGG R08658; MetaNetX MNXR112173
   Note: added after the Biolog update (PR #149); glycerol 1-phosphate_P Source

Genes: YPR1, GRE3, DAK2, DAK1, GPP2, GPP1, SCT1, GPT2, ALE1, SLC1, TGL4, TGL5, PAH1, ARE1, ARE2, DGA1, LDH1, TGL3, ATG15, YJU3, ICT1, LOA1, HFD1